Generated by homology with MetaCyc database (JunGeng/Microbiota-D3), a genome-scale metabolic model of Acidaminococcus fermentans DSM 20731: subsystems with one or two reactions (part 1 of 4)

hydrogen sulfide biosynthesis II (mammalian)
1. L-cysteine desulfhydrase;L-cysteine desulfidase, EC 4.4.1.1, 4.4.1.28
   L-cysteine + H2O -> ammonium + hydrogen sulfide + pyruvate  (system)
   Genes: ACFER_RS03210

pyruvate fermentation to lactate
1. L-lactate dehydrogenase, EC 1.1.1.27
   (S)-lactate + NAD+ <-> NADH + H+ + pyruvate  (system)
   Genes: ACFER_RS05365

CMP-legionaminate biosynthesis I
1. glutamine:fructose-6-phosphate amidotransferase;D-glucosamine-6-phosphate synthase;glutaminemdashfructose-6-phosphate transaminase;glucosamine:fructose-6-phosphate aminotransferase;L-glutaminemdashD-fructose-6-phosphate aminotransferase;glucosamine-fructose-6-phosphate aminotransferase, EC 2.6.1.16
   beta-D-fructofuranose 6-phosphate + L-glutamine <-> D-Glucosamine phosphate + L-glutamate  (system)
   Genes: glmS
2. phosphoglucosamine mutase, EC 5.4.2.10
   D-Glucosamine phosphate <-> alpha-D-glucosamine 1-phosphate  (system)
   Genes: glmM

UDP-N-acetyl-D-galactosamine biosynthesis III
1. phosphohexose isomerase;phosphoglucose isomerase;glucose-6-phosphate isomerase;Glucose-6-phosphate isomerase;glucose 6-phosphate isomerase, EC 5.3.1.9
   D-glucose-6-phosphate <-> beta-D-fructofuranose 6-phosphate  (system)
   Genes: ACFER_RS03105
2. glutamine:fructose-6-phosphate amidotransferase;D-glucosamine-6-phosphate synthase;glutaminemdashfructose-6-phosphate transaminase;glucosamine:fructose-6-phosphate aminotransferase;L-glutaminemdashD-fructose-6-phosphate aminotransferase;glucosamine-fructose-6-phosphate aminotransferase, EC 2.6.1.16
   beta-D-fructofuranose 6-phosphate + L-glutamine <-> D-Glucosamine phosphate + L-glutamate  (system)
   Genes: glmS

butanol and isobutanol biosynthesis (engineered)
1. butanol dehydrogenase;butyraldehyde reductase
   butan-1-ol + NAD+ <-> butan-1-al + NADH + H+  (system)
   Genes: ACFER_RS00310 or ACFER_RS02745

oleate biosynthesis III (cyanobacteria)
1. 1-acylglycerol-3-phosphate O-acyltransferase, EC 2.3.1.51
   Acyl-[acyl-carrier protein] + 1-stearoyl-sn-glycerol 3-phosphate -> 1-Stearoyl-L-Phosphatidate + Acyl carrier protein  (system)
   Genes: ACFER_RS06325

Kdo transfer to lipid IVA I
1. lipid IVA (2-6) 3-deoxy-D-manno-octulosonic acid transferase, EC 2.4.99.12
   CMP-3-deoxy-beta-D-manno-octulosonate + lipid IVA -> CMP + alpha-Kdo-(2rarr6)-lipid IVA + H+  (system)
   Genes: lpxK
2. (KDO)-lipid IVA (2-4) 3-deoxy-D-manno-octulosonic acid transferase;KDO transferase, EC 2.4.99.13
   CMP-3-deoxy-beta-D-manno-octulosonate + alpha-Kdo-(2rarr6)-lipid IVA -> CMP + alpha-Kdo-(2->4)-alpha-Kdo-(2->6)-lipid IVA + H+  (system)
   Genes: lpxK

Kdo transfer to lipid IVA II
1. lipid IVA (2-6) 3-deoxy-D-manno-octulosonic acid transferase, EC 2.4.99.12
   CMP-3-deoxy-beta-D-manno-octulosonate + lipid IVA -> CMP + alpha-Kdo-(2rarr6)-lipid IVA + H+  (system)
   Genes: lpxK

isoprene biosynthesis II (engineered)
1. isopentenyl-diphosphate Delta-isomerase;isopentenyl-diphosphate delta-isomerase;isopentenyl diphosphate isomerase;isopentenyl pyrophosphate isomerase;IPP isomerase, EC 5.3.3.2
   isopentenyl diphosphate <-> dimethylallyl diphosphate  (system)
   Genes: fni
2. acetyl-CoA C-acetyltransferase;acetoacetyl-CoA thiolase;acetyl-CoA acetyltransferase;acetoacetyl-CoA beta-ketothiolase, EC 2.3.1.9
   2 acetyl-CoA <-> acetoacetyl-CoA + CoA  (system)
   Genes: ACFER_RS01975 or ACFER_RS07525

mevalonate pathway I
1. isopentenyl-diphosphate Delta-isomerase;isopentenyl-diphosphate delta-isomerase;isopentenyl diphosphate isomerase;isopentenyl pyrophosphate isomerase;IPP isomerase, EC 5.3.3.2
   isopentenyl diphosphate <-> dimethylallyl diphosphate  (system)
   Genes: fni
2. acetyl-CoA C-acetyltransferase;acetoacetyl-CoA thiolase;acetyl-CoA acetyltransferase;acetoacetyl-CoA beta-ketothiolase, EC 2.3.1.9
   2 acetyl-CoA <-> acetoacetyl-CoA + CoA  (system)
   Genes: ACFER_RS01975 or ACFER_RS07525

mevalonate pathway II (archaea)
1. isopentenyl-diphosphate Delta-isomerase;isopentenyl-diphosphate delta-isomerase;isopentenyl diphosphate isomerase;isopentenyl pyrophosphate isomerase;IPP isomerase, EC 5.3.3.2
   isopentenyl diphosphate <-> dimethylallyl diphosphate  (system)
   Genes: fni
2. acetyl-CoA C-acetyltransferase;acetoacetyl-CoA thiolase;acetyl-CoA acetyltransferase;acetoacetyl-CoA beta-ketothiolase, EC 2.3.1.9
   2 acetyl-CoA <-> acetoacetyl-CoA + CoA  (system)
   Genes: ACFER_RS01975 or ACFER_RS07525

mevalonate pathway III (archaea)
1. isopentenyl-diphosphate Delta-isomerase;isopentenyl-diphosphate delta-isomerase;isopentenyl diphosphate isomerase;isopentenyl pyrophosphate isomerase;IPP isomerase, EC 5.3.3.2
   isopentenyl diphosphate <-> dimethylallyl diphosphate  (system)
   Genes: fni
2. acetyl-CoA C-acetyltransferase;acetoacetyl-CoA thiolase;acetyl-CoA acetyltransferase;acetoacetyl-CoA beta-ketothiolase, EC 2.3.1.9
   2 acetyl-CoA <-> acetoacetyl-CoA + CoA  (system)
   Genes: ACFER_RS01975 or ACFER_RS07525

mono-trans, poly-cis decaprenyl phosphate biosynthesis
1. isopentenyl-diphosphate Delta-isomerase;isopentenyl-diphosphate delta-isomerase;isopentenyl diphosphate isomerase;isopentenyl pyrophosphate isomerase;IPP isomerase, EC 5.3.3.2
   isopentenyl diphosphate <-> dimethylallyl diphosphate  (system)
   Genes: fni
2. geranyl pyrophosphate synthase;dimethylallyltransferase;geranylpyrophosphate synthase;geranyl diphosphate synthase;dimethylallyltranstransferase, EC 2.5.1.1
   dimethylallyl diphosphate + isopentenyl diphosphate -> geranyl diphosphate + diphosphate  (system)
   Genes: WP_106787755.1

(aminomethyl)phosphonate degradation
1. inorganic pyrophosphatase;inorganic diphosphatase;diphosphate phosphatase, EC 3.6.1.1
   diphosphate + H2O -> H+ + 2 phosphate  (system)
   Genes: ACFER_RS09640

glyphosate degradation III
1. inorganic pyrophosphatase;inorganic diphosphatase;diphosphate phosphatase, EC 3.6.1.1
   diphosphate + H2O -> H+ + 2 phosphate  (system)
   Genes: ACFER_RS09640

inosine 5'-phosphate degradation
1. IMP dehydrogenase;inosine-5'-monophosphate dehydrogenase;inosine 5'-monophosphate dehydrogenase, EC 1.1.1.205
   IMP + NAD+ + H2O <-> NADH + H+ + XMP  (system)
   Genes: ACFER_RS06500

adenine and adenosine salvage III
1. hypoxanthine phosphoribosyltransferase, EC 2.4.2.8
   hypoxanthine + 5-phospho-alpha-D-ribose 1-diphosphate -> IMP + diphosphate  (system)
   Genes: hpt

adenine salvage
1. hypoxanthine phosphoribosyltransferase, EC 2.4.2.8
   hypoxanthine + 5-phospho-alpha-D-ribose 1-diphosphate -> IMP + diphosphate  (system)
   Genes: hpt

bacimethrin and bacimethrin pyrophosphate biosynthesis
1. bacimethrin diphosphokinase
   ATP + bacimethrin -> AMP + bacimethrin pyrophosphate + H+  (system)
   Genes: thiD
   Evidence: PMID 24654570

L-methionine biosynthesis II (plants)
1. homoserine kinase, EC 2.7.1.39
   ATP + L-homoserine -> ADP + O-phospho-L-homoserine + H+  (system)
   Genes: thrB
2. 2-iminopropanoate deaminase, EC 3.5.99.10
   2-iminopropanoate + H2O -> ammonium + pyruvate  (system)
   Genes: ACFER_RS01130 or ACFER_RS10180

L-threonine biosynthesis
1. homoserine kinase, EC 2.7.1.39
   ATP + L-homoserine -> ADP + O-phospho-L-homoserine + H+  (system)
   Genes: thrB
2. threonine synthase, EC 4.2.3.1
   O-phospho-L-homoserine + H2O -> phosphate + L-threonine  (system)
   Genes: thrC

L-methionine biosynthesis III
1. cob(I)alamin-dependent methionine synthase, EC 2.1.1.13
   5-METHYL-THF-GLU-N + L-homocysteine -> L-methionine + H4PteGlun  (system)
   Genes: ACFER_RS09460

L-methionine salvage from L-homocysteine
1. cob(I)alamin-dependent methionine synthase, EC 2.1.1.13
   5-METHYL-THF-GLU-N + L-homocysteine -> L-methionine + H4PteGlun  (system)
   Genes: ACFER_RS09460
2. homocysteine S-methyltransferase;S-methylmethionine homocysteine methyltransferase;S-methyl-L-methionine:homocysteine S-methyltransferase;S-methylmethionine:homocysteine S-methyltransferase, EC 2.1.1.10
   S-methyl-L-methionine + L-homocysteine -> 2 L-methionine + H+  (system)
   Genes: mmuM

tetrahydromethanopterin biosynthesis
1. 4-(beta-D-ribofuranosyl)-N-succinylaminobenzene 5'-phosphate lyase
   4-(beta-D-ribofuranosyl)-N-succinylaminobenzene 5'-phosphate -> 4-(beta-D-ribofuranosyl)aminobenzene-5'-phosphate + fumarate  (system)
   Genes: purB

2-amino-3-hydroxycyclopent-2-enone biosynthesis
1. 5-aminolevulinate-CoA ligase
   5-aminolevulinate + ATP + CoA -> AMP + 5-aminolevulinyl-CoA + diphosphate  (system)
   Genes: ACFER_RS04355
   Evidence: PMID 20394362

3,8-divinyl-chlorophyllide a biosynthesis II (anaerobic)
1. coproporphyrinogen dehydrogenase;coproporphyrinogen III dehydrogenase, EC 1.3.98.3
   coproporphyrinogen III + 2 S-Adenosyl-L-methionine -> 2 CO2 + 2 5'-deoxyadenosine + 2 L-methionine + protoporphyrinogen IX  (system)
   Genes: hemW

heme b biosynthesis II (anaerobic)
1. coproporphyrinogen dehydrogenase;coproporphyrinogen III dehydrogenase, EC 1.3.98.3
   coproporphyrinogen III + 2 S-Adenosyl-L-methionine -> 2 CO2 + 2 5'-deoxyadenosine + 2 L-methionine + protoporphyrinogen IX  (system)
   Genes: hemW

tetrahydrofolate biosynthesis
1. (2-amino-4-hydroxy-7,8-dihydropteridin-6-yl)methyl-diphosphate:4-aminobenzoate 2-amino-4-hydroxydihydropteridine-6-methenyltransferase;dihydropteroate synthase, EC 2.5.1.15
   (7,8-dihydropterin-6-yl)methyl diphosphate + 4-aminobenzoate -> 7,8-dihydropteroate + diphosphate  (system)
   Genes: folP

6-hydroxymethyl-dihydropterin diphosphate biosynthesis I
1. 2-amino-4-hydroxy-6-hydroxymethyldihydropteridine pyrophosphokinase;ATP:2-amino-4-hydroxy-6-hydroxymethyl-7,8-dihydropteridine 6-diphosphotransferase;2-amino-4-hydroxy-6-hydroxymethyldihydropteridine diphosphokinase;6-hydroxymethyl-7,8-dihydropterin pyrophosphokinase, EC 2.7.6.3
   6-(hydroxymethyl)-7,8-dihydropterin + ATP -> AMP + (7,8-dihydropterin-6-yl)methyl diphosphate + H+  (system)
   Genes: folK

6-hydroxymethyl-dihydropterin diphosphate biosynthesis II (Methanocaldococcus)
1. 2-amino-4-hydroxy-6-hydroxymethyldihydropteridine pyrophosphokinase;ATP:2-amino-4-hydroxy-6-hydroxymethyl-7,8-dihydropteridine 6-diphosphotransferase;2-amino-4-hydroxy-6-hydroxymethyldihydropteridine diphosphokinase;6-hydroxymethyl-7,8-dihydropterin pyrophosphokinase, EC 2.7.6.3
   6-(hydroxymethyl)-7,8-dihydropterin + ATP -> AMP + (7,8-dihydropterin-6-yl)methyl diphosphate + H+  (system)
   Genes: folK

6-hydroxymethyl-dihydropterin diphosphate biosynthesis III (Chlamydia)
1. 2-amino-4-hydroxy-6-hydroxymethyldihydropteridine pyrophosphokinase;ATP:2-amino-4-hydroxy-6-hydroxymethyl-7,8-dihydropteridine 6-diphosphotransferase;2-amino-4-hydroxy-6-hydroxymethyldihydropteridine diphosphokinase;6-hydroxymethyl-7,8-dihydropterin pyrophosphokinase, EC 2.7.6.3
   6-(hydroxymethyl)-7,8-dihydropterin + ATP -> AMP + (7,8-dihydropterin-6-yl)methyl diphosphate + H+  (system)
   Genes: folK
2. GTP cyclohydrolase II, EC 3.5.4.25
   GTP + 3 H2O -> 2,5-diamino-6-(5-phospho-D-ribosylamino)pyrimidin-4(3H)-one + formate + diphosphate + 2 H+  (system)
   Genes: ACFER_RS01880

6-hydroxymethyl-dihydropterin diphosphate biosynthesis IV (Plasmodium)
1. 2-amino-4-hydroxy-6-hydroxymethyldihydropteridine pyrophosphokinase;ATP:2-amino-4-hydroxy-6-hydroxymethyl-7,8-dihydropteridine 6-diphosphotransferase;2-amino-4-hydroxy-6-hydroxymethyldihydropteridine diphosphokinase;6-hydroxymethyl-7,8-dihydropterin pyrophosphokinase, EC 2.7.6.3
   6-(hydroxymethyl)-7,8-dihydropterin + ATP -> AMP + (7,8-dihydropterin-6-yl)methyl diphosphate + H+  (system)
   Genes: folK

6-hydroxymethyl-dihydropterin diphosphate biosynthesis V (Pyrococcus)
1. 2-amino-4-hydroxy-6-hydroxymethyldihydropteridine pyrophosphokinase;ATP:2-amino-4-hydroxy-6-hydroxymethyl-7,8-dihydropteridine 6-diphosphotransferase;2-amino-4-hydroxy-6-hydroxymethyldihydropteridine diphosphokinase;6-hydroxymethyl-7,8-dihydropterin pyrophosphokinase, EC 2.7.6.3
   6-(hydroxymethyl)-7,8-dihydropterin + ATP -> AMP + (7,8-dihydropterin-6-yl)methyl diphosphate + H+  (system)
   Genes: folK

guanine and guanosine salvage
1. guanosine phosphorylase, EC 2.4.2.15, 2.4.2.1
   guanosine + phosphate <-> guanine + alpha-D-ribose-1-phosphate  (system)
   Genes: mtnP
2. guanine phosphoribosyltransferase, EC 2.4.2.8
   guanine + 5-phospho-alpha-D-ribose 1-diphosphate -> GMP + diphosphate  (system)
   Genes: hpt

guanine and guanosine salvage II
1. guanine phosphoribosyltransferase, EC 2.4.2.8
   guanine + 5-phospho-alpha-D-ribose 1-diphosphate -> GMP + diphosphate  (system)
   Genes: hpt

L-arginine degradation IX (arginine:pyruvate transaminase pathway)
1. guanidinobutyrase;guanidinobutyrate amidinohydrolase, EC 3.5.3.7
   4-guanidinobutanoate + H2O -> 4-aminobutanoate + urea  (system)
   Genes: ACFER_RS10255

L-arginine degradation VIII (arginine oxidase pathway)
1. guanidinobutyrase;guanidinobutyrate amidinohydrolase, EC 3.5.3.7
   4-guanidinobutanoate + H2O -> 4-aminobutanoate + urea  (system)
   Genes: ACFER_RS10255

L-arginine degradation X (arginine monooxygenase pathway)
1. guanidinobutyrase;guanidinobutyrate amidinohydrolase, EC 3.5.3.7
   4-guanidinobutanoate + H2O -> 4-aminobutanoate + urea  (system)
   Genes: ACFER_RS10255

L-arginine degradation XII
1. guanidinobutyrase;guanidinobutyrate amidinohydrolase, EC 3.5.3.7
   4-guanidinobutanoate + H2O -> 4-aminobutanoate + urea  (system)
   Genes: ACFER_RS10255

tRNA-uridine 2-thiolation (yeast mitochondria)
1. 5-carboxymethylaminomethyluridineuridine-[tRNA] synthase;5-carboxymethylaminomethyluridine-tRNA synthase
   an oxidized electron carrier + glycine + GTP + (-)CH2H4folate + H2O + a tRNA uridine34 -> DIHYDROFOLATE-GLU-N + A(H2) + GDP + 2 H+ + phosphate + 5-carbo-me-ami-me-ur-34-tRNALeu  (system)
   Genes: mnmG
2. cysteine desulfurase;L-cysteine:[protein cysteine] sulfurtransferase
   L-cysteine + -Cys- -> L-alanine + C15812  (system)
   Genes: ACFER_RS00215

(3R)-linalool biosynthesis
1. geranyl pyrophosphate synthase;dimethylallyltransferase;geranylpyrophosphate synthase;geranyl diphosphate synthase;dimethylallyltranstransferase, EC 2.5.1.1
   dimethylallyl diphosphate + isopentenyl diphosphate -> geranyl diphosphate + diphosphate  (system)
   Genes: WP_106787755.1

(3S)-linalool biosynthesis
1. geranyl pyrophosphate synthase;dimethylallyltransferase;geranylpyrophosphate synthase;geranyl diphosphate synthase;dimethylallyltranstransferase, EC 2.5.1.1
   dimethylallyl diphosphate + isopentenyl diphosphate -> geranyl diphosphate + diphosphate  (system)
   Genes: WP_106787755.1

geranyl diphosphate biosynthesis
1. geranyl pyrophosphate synthase;dimethylallyltransferase;geranylpyrophosphate synthase;geranyl diphosphate synthase;dimethylallyltranstransferase, EC 2.5.1.1
   dimethylallyl diphosphate + isopentenyl diphosphate -> geranyl diphosphate + diphosphate  (system)
   Genes: WP_106787755.1

ipsdienol biosynthesis
1. geranyl pyrophosphate synthase;dimethylallyltransferase;geranylpyrophosphate synthase;geranyl diphosphate synthase;dimethylallyltranstransferase, EC 2.5.1.1
   dimethylallyl diphosphate + isopentenyl diphosphate -> geranyl diphosphate + diphosphate  (system)
   Genes: WP_106787755.1

linalool biosynthesis I
1. geranyl pyrophosphate synthase;dimethylallyltransferase;geranylpyrophosphate synthase;geranyl diphosphate synthase;dimethylallyltranstransferase, EC 2.5.1.1
   dimethylallyl diphosphate + isopentenyl diphosphate -> geranyl diphosphate + diphosphate  (system)
   Genes: WP_106787755.1

viridicatumtoxin biosynthesis
1. geranyl pyrophosphate synthase;dimethylallyltransferase;geranylpyrophosphate synthase;geranyl diphosphate synthase;dimethylallyltranstransferase, EC 2.5.1.1
   dimethylallyl diphosphate + isopentenyl diphosphate -> geranyl diphosphate + diphosphate  (system)
   Genes: WP_106787755.1

purine deoxyribonucleosides salvage
1. dGMP kinase;deoxyguanylate kinase, EC 2.7.4.13, 2.7.4.12
   ATP + dGMP <-> ADP + dGDP  (system)
   Genes: gmk
2. dGDP kinase, EC 2.7.4.6
   ATP + dGDP -> ADP + dGTP  (system)
   Genes: ACFER_RS09775

methylglyoxal degradation I
1. S-lactoylglutathione hydrolase;glyoxalase II (cytoplasmic);hydroxyacylglutathione hydrolase, EC 3.1.2.6
   (R)-S-lactoylglutathione + H2O -> (R)-lactate + glutathione + H+  (system)
   Genes: ACFER_RS05020 or ACFER_RS07705

folate polyglutamylation
1. serine hydroxymethyltransferase;5,10-methylenetetrahydrofolate:glycine hydroxymethyltransferase, EC 2.1.2.1
   L-serine + H4PteGlun <-> glycine + (-)CH2H4folate + H2O  (system)
   Genes: glyA
2. formate--tetrahydrofolate ligase;formate:tetrahydrofolate ligase;formyltetrahydrofolate synthetase;formate:tetrahydropteroylpolyglutamate ligase;formate-tetrahydrofolate ligase, EC 6.3.4.3
   ATP + formate + H4PteGlun <-> ADP + FORMYL-THF-GLU-N + phosphate  (system)
   Genes: ACFER_RS01240

glycine betaine degradation I
1. serine hydroxymethyltransferase;5,10-methylenetetrahydrofolate:glycine hydroxymethyltransferase, EC 2.1.2.1
   L-serine + H4PteGlun <-> glycine + (-)CH2H4folate + H2O  (system)
   Genes: glyA
2. 2-iminopropanoate deaminase, EC 3.5.99.10
   2-iminopropanoate + H2O -> ammonium + pyruvate  (system)
   Genes: ACFER_RS01130 or ACFER_RS10180

glycine betaine degradation II (mammalian)
1. serine hydroxymethyltransferase;5,10-methylenetetrahydrofolate:glycine hydroxymethyltransferase, EC 2.1.2.1
   L-serine + H4PteGlun <-> glycine + (-)CH2H4folate + H2O  (system)
   Genes: glyA

glycine biosynthesis I
1. serine hydroxymethyltransferase;5,10-methylenetetrahydrofolate:glycine hydroxymethyltransferase, EC 2.1.2.1
   L-serine + H4PteGlun <-> glycine + (-)CH2H4folate + H2O  (system)
   Genes: glyA

glycolate and glyoxylate degradation I
1. glycolate dehydrogenase;glycolate oxidase, EC 1.1.99.14
   an oxidized electron carrier + glycolate -> A(H2) + glyoxylate  (system)
   Genes: ACFER_RS00705 or ACFER_RS01280 or ACFER_RS08820
2. glycerate 2-kinase, EC 2.7.1.165
   ATP + (R)-glycerate -> 2-phospho-D-glycerate + ADP + H+  (system)
   Genes: ACFER_RS08170

glycolate and glyoxylate degradation II
1. glycolate dehydrogenase;glycolate oxidase, EC 1.1.99.14
   an oxidized electron carrier + glycolate -> A(H2) + glyoxylate  (system)
   Genes: ACFER_RS00705 or ACFER_RS01280 or ACFER_RS08820

glycolate and glyoxylate degradation III
1. glycolate dehydrogenase;glycolate oxidase, EC 1.1.99.14
   an oxidized electron carrier + glycolate -> A(H2) + glyoxylate  (system)
   Genes: ACFER_RS00705 or ACFER_RS01280 or ACFER_RS08820

D-xylose degradation IV
1. glyoxylate reductase;glycolate dehydrogenase, EC 1.1.1.26
   glycolate + NAD+ <-> glyoxylate + NADH + H+  (system)
   Genes: ACFER_RS00385 or ACFER_RS00410

L-arabinose degradation IV
1. glyoxylate reductase;glycolate dehydrogenase, EC 1.1.1.26
   glycolate + NAD+ <-> glyoxylate + NADH + H+  (system)
   Genes: ACFER_RS00385 or ACFER_RS00410

muropeptide degradation
1. alanylglutamate dipeptidase, EC 3.4.13.18
   L-alanyl-L-glutamate + H2O -> L-glutamate + L-alanine  (system)
   Genes: ACFER_RS01565 or ACFER_RS08925

glycerol degradation II
1. glycerol dehydrogenase, EC 1.1.1.6
   glycerol + NAD+ <-> dihydroxyacetone + NADH + H+  (system)
   Genes: ACFER_RS04535

glycerol degradation V
1. glycerol dehydrogenase, EC 1.1.1.6
   glycerol + NAD+ <-> dihydroxyacetone + NADH + H+  (system)
   Genes: ACFER_RS04535

CDP-diacylglycerol biosynthesis I
1. glycerol-3-phosphate dehydrogenase, EC 1.1.1.94
   glycerone phosphate + NADH-P-OR-NOP + H+ -> sn-glycerol 3-phosphate + NAD(P)+  (system)
   Genes: ACFER_RS06300
2. phosphatidate cytidylyltransferase;CTP:phosphatidate cytidyltransferase;CDP-diacylglycerol synthase, EC 2.7.7.41
   CTP + 1-acyl-2-hexadecenoyl-sn-glycero-3-phosphate + H+ -> CDP-DAG + diphosphate  (system)
   Genes: ACFER_RS07000

CDP-diacylglycerol biosynthesis II
1. glycerol-3-phosphate dehydrogenase, EC 1.1.1.94
   glycerone phosphate + NADH-P-OR-NOP + H+ -> sn-glycerol 3-phosphate + NAD(P)+  (system)
   Genes: ACFER_RS06300
2. phosphatidate cytidylyltransferase;CTP:phosphatidate cytidyltransferase;CDP-diacylglycerol synthase, EC 2.7.7.41
   CTP + 1-acyl-2-hexadecenoyl-sn-glycero-3-phosphate + H+ -> CDP-DAG + diphosphate  (system)
   Genes: ACFER_RS07000

glucosylglycerol biosynthesis
1. glycerol-3-phosphate dehydrogenase, EC 1.1.1.94
   glycerone phosphate + NADH-P-OR-NOP + H+ -> sn-glycerol 3-phosphate + NAD(P)+  (system)
   Genes: ACFER_RS06300
2. ADP-glucose pyrophosphorylase;glucose 1-phosphate adenylyltransferase;glucose-1-phosphate adenylyltransferase, EC 2.7.7.27
   ATP + alpha-D-glucopyranose 1-phosphate + H+ -> ADP-alpha-D-glucose + diphosphate  (system)
   Genes: ACFER_RS02120 or WP_049763479.1

L-Ndelta-acetylornithine biosynthesis
1. glutamate 5-kinase;gamma-glutamyl kinase, EC 2.7.2.11
   ATP + L-glutamate -> ADP + gamma-L-glutamyl 5-phosphate  (system)
   Genes: proB
2. glutamate-5-semialdehyde dehydrogenase;gamma-glutamyl phosphate reductase, EC 1.2.1.41
   gamma-L-glutamyl 5-phosphate + NADPH + H+ -> L-glutamate-5-semialdehyde + NADP+ + phosphate  (system)
   Genes: WP_071818337.1

L-ornithine biosynthesis II
1. glutamate 5-kinase;gamma-glutamyl kinase, EC 2.7.2.11
   ATP + L-glutamate -> ADP + gamma-L-glutamyl 5-phosphate  (system)
   Genes: proB
2. glutamate-5-semialdehyde dehydrogenase;gamma-glutamyl phosphate reductase, EC 1.2.1.41
   gamma-L-glutamyl 5-phosphate + NADPH + H+ -> L-glutamate-5-semialdehyde + NADP+ + phosphate  (system)
   Genes: WP_071818337.1

L-glutamate biosynthesis III
1. glutamate dehydrogenase 1 (NADP-dependent);glutamate dehydrogenase 2 (NADP-dependent);glutamate dehydrogenase (NADP-dependent);L-glutamate:NADP+ oxidoreductase (deaminating), EC 1.4.1.4
   L-glutamate + NADP+ + H2O <-> 2-oxoglutarate + ammonium + NADPH + H+  (system)
   Genes: ACFER_RS10530

nitrate reduction V (assimilatory)
1. glutamate dehydrogenase 1 (NADP-dependent);glutamate dehydrogenase 2 (NADP-dependent);glutamate dehydrogenase (NADP-dependent);L-glutamate:NADP+ oxidoreductase (deaminating), EC 1.4.1.4
   L-glutamate + NADP+ + H2O <-> 2-oxoglutarate + ammonium + NADPH + H+  (system)
   Genes: ACFER_RS10530

nitrate reduction VI (assimilatory)
1. glutamate dehydrogenase 1 (NADP-dependent);glutamate dehydrogenase 2 (NADP-dependent);glutamate dehydrogenase (NADP-dependent);L-glutamate:NADP+ oxidoreductase (deaminating), EC 1.4.1.4
   L-glutamate + NADP+ + H2O <-> 2-oxoglutarate + ammonium + NADPH + H+  (system)
   Genes: ACFER_RS10530

L-glutamine degradation I
1. glutaminase;glutaminase B, EC 3.5.1.38, 3.5.1.2
   L-glutamine + H2O -> ammonium + L-glutamate  (system)
   Genes: glsA

L-glutamate degradation I
1. glutamate dehydrogenase (NAD-dependent);NAD-dependent glutamate dehydrogenase, EC 1.4.1.2
   L-glutamate + NAD+ + H2O -> 2-oxoglutarate + ammonium + NADH + H+  (system)
   Genes: ACFER_RS08960

ethylene biosynthesis IV (engineered)
1. glutamate dehydrogenase (NAD-dependent);NAD-dependent glutamate dehydrogenase, EC 1.4.1.2
   L-glutamate + NAD+ + H2O -> 2-oxoglutarate + ammonium + NADH + H+  (system)
   Genes: ACFER_RS08960

GDP-glucose biosynthesis
1. glucokinase;alpha-D-glucopyranose 6-kinase;ATP:D-glucose 6-phosphotransferase;hexokinase, EC 2.7.1.1, 2.7.1.2
   ATP + D-Glucose -> ADP + D-glucose-6-phosphate + H+  (system)
   Genes: ACFER_RS02560

glucose and glucose-1-phosphate degradation
1. glucokinase;alpha-D-glucopyranose 6-kinase;ATP:D-glucose 6-phosphotransferase;hexokinase, EC 2.7.1.1, 2.7.1.2
   ATP + D-Glucose -> ADP + D-glucose-6-phosphate + H+  (system)
   Genes: ACFER_RS02560

glycogen degradation I
1. glucokinase;alpha-D-glucopyranose 6-kinase;ATP:D-glucose 6-phosphotransferase;hexokinase, EC 2.7.1.1, 2.7.1.2
   ATP + D-Glucose -> ADP + D-glucose-6-phosphate + H+  (system)
   Genes: ACFER_RS02560
2. amylomaltase;maltotriose alpha-1,4-glucanotransferase;maltotriose 4-alpha-glucanotransferase;maltotriose alpha-1,4-D-glucanotransferase, EC 2.4.1.25
   D-Glucose + maltotetraose <-> Maltose + maltotriose  (system)
   Genes: WP_012937798.1

sucrose degradation III (sucrose invertase)
1. glucokinase;alpha-D-glucopyranose 6-kinase;ATP:D-glucose 6-phosphotransferase;hexokinase, EC 2.7.1.1, 2.7.1.2
   ATP + D-Glucose -> ADP + D-glucose-6-phosphate + H+  (system)
   Genes: ACFER_RS02560
2. phosphohexose isomerase;phosphoglucose isomerase;glucose-6-phosphate isomerase;Glucose-6-phosphate isomerase;glucose 6-phosphate isomerase, EC 5.3.1.9
   D-glucose-6-phosphate <-> beta-D-fructofuranose 6-phosphate  (system)
   Genes: ACFER_RS03105

trehalose degradation I (low osmolarity)
1. glucokinase;alpha-D-glucopyranose 6-kinase;ATP:D-glucose 6-phosphotransferase;hexokinase, EC 2.7.1.1, 2.7.1.2
   ATP + D-Glucose -> ADP + D-glucose-6-phosphate + H+  (system)
   Genes: ACFER_RS02560

trehalose degradation II (cytosolic)
1. glucokinase;alpha-D-glucopyranose 6-kinase;ATP:D-glucose 6-phosphotransferase;hexokinase, EC 2.7.1.1, 2.7.1.2
   ATP + D-Glucose -> ADP + D-glucose-6-phosphate + H+  (system)
   Genes: ACFER_RS02560

trehalose degradation IV
1. glucokinase;alpha-D-glucopyranose 6-kinase;ATP:D-glucose 6-phosphotransferase;hexokinase, EC 2.7.1.1, 2.7.1.2
   ATP + D-Glucose -> ADP + D-glucose-6-phosphate + H+  (system)
   Genes: ACFER_RS02560

trehalose degradation V
1. glucokinase;alpha-D-glucopyranose 6-kinase;ATP:D-glucose 6-phosphotransferase;hexokinase, EC 2.7.1.1, 2.7.1.2
   ATP + D-Glucose -> ADP + D-glucose-6-phosphate + H+  (system)
   Genes: ACFER_RS02560

D-glucarate degradation II
1. D-glucarate dehydratase, EC 4.2.1.40
   D-glucarate -> 5-dehydro-4-deoxy-D-glucarate + H2O  (system)
   Genes: ACFER_RS00400

UDP-alpha-D-glucose biosynthesis I
1. UTP-glucose-1-phosphate uridylyltransferase;UTP--glucose-1-phosphate uridylyltransferase;UDP-glucose pyrophosphorylase;UTPmdashglucose-1-phosphate uridylyltransferase;UTP:glucose-1-phosphate uridylyltransferase;UDP-galactose/glucose pyrophosphorylase;UDP-D-glucose pyrophosphorylase, EC 2.7.7.64, 2.7.7.9
   alpha-D-glucopyranose 1-phosphate + H+ + UTP <-> UDP-alpha-D-glucose + diphosphate  (system)
   Genes: galU
   Evidence: PMID 16829585

stachyose degradation
1. UTP-glucose-1-phosphate uridylyltransferase;UTP--glucose-1-phosphate uridylyltransferase;UDP-glucose pyrophosphorylase;UTPmdashglucose-1-phosphate uridylyltransferase;UTP:glucose-1-phosphate uridylyltransferase;UDP-galactose/glucose pyrophosphorylase;UDP-D-glucose pyrophosphorylase, EC 2.7.7.64, 2.7.7.9
   alpha-D-glucopyranose 1-phosphate + H+ + UTP <-> UDP-alpha-D-glucose + diphosphate  (system)
   Genes: galU
   Evidence: PMID 16829585
2. UDP-glucose 4-epimerase;UDP-galactose 4-epimerase;UDP-D-glucose/UDP-D-galactose 4-epimerase;UDP-glucose-4-epimerase, EC 5.1.3.2
   UDP-alpha-D-glucose <-> UDP-alpha-D-galactose  (system)
   Genes: ACFER_RS05295 or galE

sucrose degradation II (sucrose synthase)
1. UTP-glucose-1-phosphate uridylyltransferase;UTP--glucose-1-phosphate uridylyltransferase;UDP-glucose pyrophosphorylase;UTPmdashglucose-1-phosphate uridylyltransferase;UTP:glucose-1-phosphate uridylyltransferase;UDP-galactose/glucose pyrophosphorylase;UDP-D-glucose pyrophosphorylase, EC 2.7.7.64, 2.7.7.9
   alpha-D-glucopyranose 1-phosphate + H+ + UTP <-> UDP-alpha-D-glucose + diphosphate  (system)
   Genes: galU
   Evidence: PMID 16829585
2. phosphohexose isomerase;phosphoglucose isomerase;glucose-6-phosphate isomerase;Glucose-6-phosphate isomerase;glucose 6-phosphate isomerase, EC 5.3.1.9
   D-glucose-6-phosphate <-> beta-D-fructofuranose 6-phosphate  (system)
   Genes: ACFER_RS03105

glycogen biosynthesis I (from ADP-D-Glucose)
1. ADP-glucose pyrophosphorylase;glucose 1-phosphate adenylyltransferase;glucose-1-phosphate adenylyltransferase, EC 2.7.7.27
   ATP + alpha-D-glucopyranose 1-phosphate + H+ -> ADP-alpha-D-glucose + diphosphate  (system)
   Genes: ACFER_RS02120 or WP_049763479.1

starch biosynthesis
1. ADP-glucose pyrophosphorylase;glucose 1-phosphate adenylyltransferase;glucose-1-phosphate adenylyltransferase, EC 2.7.7.27
   ATP + alpha-D-glucopyranose 1-phosphate + H+ -> ADP-alpha-D-glucose + diphosphate  (system)
   Genes: ACFER_RS02120 or WP_049763479.1
2. phosphohexose isomerase;phosphoglucose isomerase;glucose-6-phosphate isomerase;Glucose-6-phosphate isomerase;glucose 6-phosphate isomerase, EC 5.3.1.9
   D-glucose-6-phosphate <-> beta-D-fructofuranose 6-phosphate  (system)
   Genes: ACFER_RS03105

Escherichia coli serotype O86 O-antigen biosynthesis
1. undecaprenyl-phosphate N-acetylglucosaminyl 1-phosphate transferase;UDP-N-acetylglucosaminemdashundecaprenyl-phosphate N-acetylglucosaminephosphotransferase, EC 2.7.8.33
   di-trans,octa-cis-undecaprenyl phosphate + UDP-N-acetyl-alpha-D-glucosamine -> N-acetyl-alpha-D-glucosaminyldiphospho-ditrans,octacis-undecaprenol + UMP  (system)
   Genes: ACFER_RS08760

Escherichia coli serotype O9a O-antigen biosynthesis
1. undecaprenyl-phosphate N-acetylglucosaminyl 1-phosphate transferase;UDP-N-acetylglucosaminemdashundecaprenyl-phosphate N-acetylglucosaminephosphotransferase, EC 2.7.8.33
   di-trans,octa-cis-undecaprenyl phosphate + UDP-N-acetyl-alpha-D-glucosamine -> N-acetyl-alpha-D-glucosaminyldiphospho-ditrans,octacis-undecaprenol + UMP  (system)
   Genes: ACFER_RS08760

beta-D-galactosaminyl-(1rarr3)-N-acetyl-alpha-D-galactosamine biosynthesis
1. undecaprenyl-phosphate N-acetylglucosaminyl 1-phosphate transferase;UDP-N-acetylglucosaminemdashundecaprenyl-phosphate N-acetylglucosaminephosphotransferase, EC 2.7.8.33
   di-trans,octa-cis-undecaprenyl phosphate + UDP-N-acetyl-alpha-D-glucosamine -> N-acetyl-alpha-D-glucosaminyldiphospho-ditrans,octacis-undecaprenol + UMP  (system)
   Genes: ACFER_RS08760

enterobacterial common antigen biosynthesis
1. undecaprenyl-phosphate N-acetylglucosaminyl 1-phosphate transferase;UDP-N-acetylglucosaminemdashundecaprenyl-phosphate N-acetylglucosaminephosphotransferase, EC 2.7.8.33
   di-trans,octa-cis-undecaprenyl phosphate + UDP-N-acetyl-alpha-D-glucosamine -> N-acetyl-alpha-D-glucosaminyldiphospho-ditrans,octacis-undecaprenol + UMP  (system)
   Genes: ACFER_RS08760

2-O-alpha-mannosyl-D-glycerate degradation
1. glycerate 2-kinase, EC 2.7.1.165
   ATP + (R)-glycerate -> 2-phospho-D-glycerate + ADP + H+  (system)
   Genes: ACFER_RS08170

tetrahydrofolate salvage from 5,10-methenyltetrahydrofolate
1. methenyl tetrahydrofolate cyclohydrolase;methenyltetrahydrofolate cyclohydrolase;5,10-methenyltetrahydrofolate 5-hydrolase (decyclizing);5,10-methenyl-tetrahydropteroyl-[gamma-Glu] 5-hydrolase (decyclizing), EC 3.5.4.9
   5-10-METHENYL-THF-GLU-N + H2O <-> FORMYL-THF-GLU-N + H+  (system)
   Genes: ACFER_RS00645 or ACFER_RS01245
2. phosphoribosylglycinamide formyltransferase, EC 2.1.2.2
   N1-(5-phospho-beta-D-ribosyl)glycinamide + FORMYL-THF-GLU-N <-> N2-formyl-N1-(5-phospho-beta-D-ribosyl)glycinamide + H+ + H4PteGlun  (system)
   Genes: purN

anhydromuropeptides recycling II
1. beta-N-acetylhexosaminidase;glcNAc-1,6-anhMurNAcaminidase, EC 3.2.1.52
   N-acetyl-beta-D-glucosamine-1,6-anhydro-N-acetyl-beta-D-muramate + H2O -> 1,6-anhydro-N-acetyl-beta-muramate + N-acetyl-beta-D-glucosamine  (system)
   Genes: WP_081443274.1

aminopropylcadaverine biosynthesis
1. lysine decarboxylase;L-lysine decarboxylase, EC 4.1.1.18
   L-lysine + H+ -> cadaverine + CO2  (system)
   Genes: ACFER_RS00725
2. aminopropylcadaverine synthase
   cadaverine + S-adenosyl 3-(methylsulfanyl)propylamine -> S-methyl-5'-thioadenosine + aminopropylcadaverine + H+  (system)
   Genes: speE

O-antigen building blocks biosynthesis (E. coli)
1. UDP-galactopyranose mutase, EC 5.4.99.9
   UDP-alpha-D-galactose <-> UDP-alpha-D-galactofuranose  (system)
   Genes: glf

UDP-alpha-D-galactofuranose biosynthesis
1. UDP-galactopyranose mutase, EC 5.4.99.9
   UDP-alpha-D-galactose <-> UDP-alpha-D-galactofuranose  (system)
   Genes: glf

mycolyl-arabinogalactan-peptidoglycan complex biosynthesis
1. UDP-glucose 4-epimerase;UDP-galactose 4-epimerase;UDP-D-glucose/UDP-D-galactose 4-epimerase;UDP-glucose-4-epimerase, EC 5.1.3.2
   UDP-alpha-D-glucose <-> UDP-alpha-D-galactose  (system)
   Genes: ACFER_RS05295 or galE
2. UDP-galactopyranose mutase, EC 5.4.99.9
   UDP-alpha-D-galactose <-> UDP-alpha-D-galactofuranose  (system)
   Genes: glf

superpathway of UDP-glucose-derived O-antigen building blocks biosynthesis
1. UDP-glucose 4-epimerase;UDP-galactose 4-epimerase;UDP-D-glucose/UDP-D-galactose 4-epimerase;UDP-glucose-4-epimerase, EC 5.1.3.2
   UDP-alpha-D-glucose <-> UDP-alpha-D-galactose  (system)
   Genes: ACFER_RS05295 or galE
2. UDP-galactopyranose mutase, EC 5.4.99.9
   UDP-alpha-D-galactose <-> UDP-alpha-D-galactofuranose  (system)
   Genes: glf